Cardiolipin Biosynthesis CL(18:2(9Z,12Z)/22:6(4Z,7Z,10Z,13Z,16Z,19Z)/20:3(11Z,14Z,17Z)/22:6(4Z,7Z,10Z,13Z,16Z,19Z)) (PW257616)

Organism: Homo sapiens
Category: Metabolic

Reactions among these elements
1. Dihydroxyacetone phosphate + NADH => Glycerol 3-phosphate + NAD; catalysed by Glycerol-3-phosphate dehydrogenase [NAD(+)], cytoplasmic (GPD1)
2. Linoleoyl-CoA + Glycerol 3-phosphate => Coenzyme A + LysoPA(18:2(9Z,12Z)/0:0); catalysed by Glycerol-3-phosphate acyltransferase (GPAM), glycerol-3-phosphate acyltransferase
3. LysoPA(18:2(9Z,12Z)/0:0) + Docosahexaenoyl-CoA => PA(18:2(9Z,12Z)/22:6(4Z,7Z,10Z,13Z,16Z,19Z)) + Coenzyme A; catalysed by 1-Acyl-sn-glycerol-3-phosphate acyltransferase epsilon (AGPAT5)
4. Cytidine triphosphate + PA(18:2(9Z,12Z)/22:6(4Z,7Z,10Z,13Z,16Z,19Z)) => Pyrophosphate + CDP-DG(18:2(9Z,12Z)/22:6(4Z,7Z,10Z,13Z,16Z,19Z)); catalysed by Phosphatidate cytidylyltransferase 2 (CDS2)
5. CDP-DG(18:2(9Z,12Z)/22:6(4Z,7Z,10Z,13Z,16Z,19Z)) + Glycerol 3-phosphate => PGP(18:2(9Z,12Z)/22:6(4Z,7Z,10Z,13Z,16Z,19Z)) + Cytidine monophosphate; catalysed by CDP-diacylglycerol--glycerol-3-phosphate 3-phosphatidyltransferase, mitochondrial (PGS1)

Proteins
Glycerol-3-phosphate dehydrogenase [NAD(+)], cytoplasmic (GPD1, P21695); 1-Acyl-sn-glycerol-3-phosphate acyltransferase epsilon (AGPAT5, Q9NUQ2); Phosphatidate cytidylyltransferase 2 (CDS2, O95674); CDP-diacylglycerol--glycerol-3-phosphate 3-phosphatidyltransferase, mitochondrial (PGS1, Q32NB8); Phosphatidylglycerophosphatase and protein-tyrosine phosphatase 1 (PTPMT1, Q8WUK0); Cardiolipin synthase (CRLS1, Q9UJA2); Glycerol-3-phosphate acyltransferase

Genes in the diagram
GPAM

Metabolites
CDP-DG(18:2(9Z,12Z)/22:6(4Z,7Z,10Z,13Z,16Z,19Z)); Coenzyme A; Cytidine monophosphate; Cytidine triphosphate; Dihydroxyacetone phosphate; Docosahexaenoyl-CoA; Glycerol 3-phosphate; Hydrogen Ion; Linoleoyl-CoA; LysoPA(18:2(9Z,12Z)/0:0); NAD; NADH; PA(18:2(9Z,12Z)/22:6(4Z,7Z,10Z,13Z,16Z,19Z)); PG(16:0/16:0); PGP(18:2(9Z,12Z)/22:6(4Z,7Z,10Z,13Z,16Z,19Z)); Phosphate; Pyrophosphate; Water

Summary
Cardiolipin (CL) is an important component of the inner mitochondrial membrane where it constitutes about 20% of the total lipid composition. It is essential for the optimal function of numerous enzymes that are involved in mitochondrial energy metabolism (Wikipedia). Cardiolipin biosynthesis occurs mainly in the mitochondria, but there also exists an alternative synthesis route for CDP-diacylglycerol that takes place in the endoplasmic reticulum. This second route may supplement this pathway. All membrane-localized enzymes are coloured dark green in the image. First, dihydroxyacetone phosphate (or glycerone phosphate) from glycolysis is used by the cytosolic enzyme glycerol-3-phosphate dehydrogenase [NAD(+)] to synthesize sn-glycerol 3-phosphate. Second, the mitochondrial outer membrane enzyme glycerol-3-phosphate acyltransferase esterifies an acyl-group to the sn-1 position of sn-glycerol 3-phosphate to form 1-acyl-sn-glycerol 3-phosphate (lysophosphatidic acid or LPA). Third, the enzyme 1-acyl-sn-glycerol-3-phosphate acyltransferase converts LPA into phosphatidic acid (PA or 1,2-diacyl-sn-glycerol 3-phosphate) by esterifying an acyl-group to the sn-2 position of the glycerol backbone. PA is then transferred to the inner mitochondrial membrane to continue cardiolipin synthesis. Fourth, magnesium-dependent phosphatidate cytidylyltransferase catalyzes the conversion of PA into CDP-diacylglycerol. Fifth, CDP-diacylglycerol--glycerol-3-phosphate 3-phosphatidyltransferase synthesizes phosphatidylglycerophosphate (PGP). Sixth, phosphatidylglycerophosphatase and protein-tyrosine phosphatase dephosphorylates PGP to form phosphatidylglycerol (PG). Last, cardiolipin synthase catalyzes the synthesis of cardiolipin by transferring a phosphatidyl group from a second CDP-diacylglycerol to PG. It requires a divalent metal cation cofactor.

References
PMID 16678169, PMID 21173190, PMID 22409430, PMID 16460752